# Cardiolipin Biosynthesis CL(i-15:0/18:2(9Z,11Z)/i-22:0/25:0) (SMP0324391, PW330079)

Organism: Mus musculus
Category: Metabolite Pathway / Metabolic
Propagated by homology from PW244221

## Summary
Cardiolipin (CL) is an important component of the inner mitochondrial membrane where it constitutes about 20% of the total lipid composition. It is essential for the optimal function of numerous enzymes that are involved in mitochondrial energy metabolism (Wikipedia). Cardiolipin biosynthesis occurs mainly in the mitochondria, but there also exists an alternative synthesis route for CDP-diacylglycerol that takes place in the endoplasmic reticulum. This second route may supplement this pathway. All membrane-localized enzymes are coloured dark green in the image. First, dihydroxyacetone phosphate (or glycerone phosphate) from glycolysis is used by the cytosolic enzyme glycerol-3-phosphate dehydrogenase [NAD(+)] to synthesize sn-glycerol 3-phosphate. Second, the mitochondrial outer membrane enzyme glycerol-3-phosphate acyltransferase esterifies an acyl-group to the sn-1 position of sn-glycerol 3-phosphate to form 1-acyl-sn-glycerol 3-phosphate (lysophosphatidic acid or LPA). Third, the enzyme 1-acyl-sn-glycerol-3-phosphate acyltransferase converts LPA into phosphatidic acid (PA or 1,2-diacyl-sn-glycerol 3-phosphate) by esterifying an acyl-group to the sn-2 position of the glycerol backbone. PA is then transferred to the inner mitochondrial membrane to continue cardiolipin synthesis. Fourth, magnesium-dependent phosphatidate cytidylyltransferase catalyzes the conversion of PA into CDP-diacylglycerol. Fifth, CDP-diacylglycerol--glycerol-3-phosphate 3-phosphatidyltransferase synthesizes phosphatidylglycerophosphate (PGP). Sixth, phosphatidylglycerophosphatase and protein-tyrosine phosphatase dephosphorylates PGP to form phosphatidylglycerol (PG). Last, cardiolipin synthase catalyzes the synthesis of cardiolipin by transferring a phosphatidyl group from a second CDP-diacylglycerol to PG. It requires a divalent metal cation cofactor.

## Reactions among these elements
1. Dihydroxyacetone phosphate + NADH => Glycerol 3-phosphate + NAD; catalysed by Glycerol-3-phosphate dehydrogenase [NAD(+)], cytoplasmic (Gpd1)
2. Isopentadecanoyl-CoA + Glycerol 3-phosphate => Coenzyme A + LysoPA(i-15:0/0:0); catalysed by Glycerol-3-phosphate acyltransferase

## Proteins
Glycerol-3-phosphate dehydrogenase [NAD(+)], cytoplasmic (Gpd1, P13707); Glycerol-3-phosphate dehydrogenase [NAD(+)], cytoplasmic (Gpd1, Q5DTS5); 1-Acyl-sn-glycerol-3-phosphate acyltransferase epsilon (Agpat5, Q9D1E8); 1-acyl-sn-glycerol-3-phosphate acyltransferase epsilon (Agpat5, Q8CGN6); Phosphatidate cytidylyltransferase 2 (Cds2, Q99L43); Phosphatidate cytidylyltransferase 2 (Cds2, Q6NSU1); CDP-diacylglycerol--glycerol-3-phosphate 3-phosphatidyltransferase, mitochondrial (Pgs1, Q8BHF7); CDP-diacylglycerol--glycerol-3-phosphate 3-phosphatidyltransferase, mitochondrial (Pgs1, Q8R4R7); Phosphatidylglycerophosphatase and protein-tyrosine phosphatase 1 (Ptpmt1, Q66GT5); Phosphatidylglycerophosphatase and protein-tyrosine phosphatase 1 (Ptpmt1, Q9D622); Glycerol-3-phosphate acyltransferase; Cardiolipin synthase

## Genes in the diagram
Gpam, Crls1

## Metabolites
(9Z,11Z)-Octadecadienoyl-CoA; CDP-DG(i-15:0/18:2(9Z,11Z)); Coenzyme A; Cytidine monophosphate; Cytidine triphosphate; Dihydroxyacetone phosphate; Glycerol 3-phosphate; Hydrogen Ion; Isopentadecanoyl-CoA; LysoPA(i-15:0/0:0); NAD; NADH; PG(16:0/16:0); Phosphate; Pyrophosphate; Water

## References
PMID 3027100, PMID 3755721, PMID 3015943, PMID 1721057, PMID 16682971, PMID 16141072